KB18 (AGStecher/OMM12-Resource): sedoheptulose bisphosphate bypass
Organism: Acutalibacter muris
4 reactions and 1 gene.

- D-fructose-1,6-bisphosphate <=> Glycerone-phosphate + Glyceraldehyde3-phosphate in the cytosol. D-fructose-1,6-bisphosphate D-glyceraldehyde-3-phosphate-lyase (glycerone-phosphate-forming) (EC 4.1.2.13, 4.1.2.7), encoded by QQR30528_1. KEGG R01068; MetaNetX MNXR99459.
- Sedoheptulose 1,7-bisphosphate <=> Glycerone-phosphate + D-Erythrose4-phosphate in the cytosol. Sedoheptulose 1,7-bisphosphate D-glyceraldehyde-3-phosphate-lyase (EC 4.1.2.13, 4.1.2.7), encoded by QQR30528_1. KEGG R01829; MetaNetX MNXR99461.
- D-fructose-1-phosphate <=> Glycerone-phosphate + D-Glyceraldehyde in the cytosol. D-Fructose 1-phosphate D-glyceraldehyde-3-phosphate-lyase (EC 4.1.2.13, 4.1.2.7), encoded by QQR30528_1. KEGG R02568; MetaNetX MNXR99460.
- 1,6-di-O-phosphonato-beta-D-fructofuranose <=> Glycerone-phosphate + Glyceraldehyde3-phosphate in the cytosol. beta-D-fructose-1,6-bisphosphate D-glyceraldehyde-3-phosphate-lyase (glycerone-phosphate-forming) (EC 4.1.2.13, 4.1.2.7), encoded by QQR30528_1.